Alternate Carbon Metabolism in an organism or community that the file does not name
Subsystem of M_xanthus_V4_efflux_P_Caulobacter (BondonMickael/M_xanthus-E_coli-Predation), a genome-scale metabolic model of an organism or community that the file does not name. It holds 8 reactions and 8 genes.
The model file names no subsystems; reactions are grouped by the subsystem or pathway that their identifiers have in BiGG, VMH, KEGG or MetaCyc, so a group may be only a fragment of its pathway.

- H2O + LACT <-> Galactose + D-Glucose in the cytosol. Lactose galactohydrolase (EC 3.2.1.108, 3.2.1.23), encoded by MXAN_6303.
- Maltose + Maltohexaose <-> D-Glucose + Maltoheptaose in the cytosol. Amylomaltase (maltohexaose) (EC 2.4.1.25), encoded by MXAN_0529 and MXAN_6463.
- Acetyl-CoA + Maltose -> Acetyl-maltose + CoA in the cytosol. Acetyl-CoA:maltose O-acetyltransferase (EC 2.3.1.79), encoded by MXAN_3892.
- ATP + D-Fructose -> ADP + D-fructose-6-phosphate + H+ in the cytosol. ATP:D-fructose 6-phosphotransferase (EC 2.7.1.4, 2.7.1.1), encoded by MXAN_3087.
- Glycerone-phosphate + H2O -> Glycerone + Phosphate in the cytosol. Glycerone phosphate phosphohydrolase (alkaline optimum) (EC 3.1.3.2, 3.1.3.1), encoded by MXAN_4457 and MXAN_1389.
- Maltohexaose + Phosphate <-> Glucose-1-phosphate + Maltopentaose in the cytosol. Maltodextrin phosphorylase (maltohexaose), encoded by MXAN_5831.
- Maltopentaose + Phosphate <-> Glucose-1-phosphate + Maltotetraose in the cytosol. Maltodextrin phosphorylase (maltopentaose), encoded by MXAN_5831.
- Glycolate + Ubiquinone-8 -> Glyoxalate + Ubiquinol-8 in the cytosol. Glycolate oxidase, no gene assigned.

Genes: MXAN_6303, MXAN_5831, MXAN_3892, MXAN_3087, MXAN_4457, MXAN_1389, MXAN_0529, MXAN_6463